Andres (Talon-Jost/SynCom): plasmalogen biosynthesis I (aerobic)
Organism: an organism or community that the file does not name
49 reactions and 5 genes.

1. ATP:choline phosphotransferase, EC 2.7.1.32
   Choline + ATP -> H+ + ADP + Phosphocholine  (cytosol)
   Genes: gnl_DSMZ_unitig_0_quiver_consensus_5926419_5925238

2. 1-Palmitoylglycerol-3-phosphate:NADP+ oxidoreductase, EC 1.1.1.101
   NADP + 1-Palmitoylglycerol 3-phosphate <-> NADPH + Palmitoylglycerone phosphate  (cytosol)
   Genes: gnl_DSMZ_unitig_0_quiver_consensus_1146875_1146054

3. 3-sn-phosphatidate phosphohydrolase, EC 3.1.3.4
   H2O + Sphinganine 1-phosphate -> Phosphate + Sphinganine  (cytosol)

4. 3-sn-phosphatidate phosphohydrolase, EC 3.1.3.4
   H2O + Sphingosine 1-phosphate -> Phosphate + H+ + Sphingoid  (cytosol)

5. 3-sn-phosphatidate phosphohydrolase, EC 3.1.3.4
   H2O + Ceramide phosphate -> Phosphate + H+ + Ceramide  (cytosol)

6. Acyl-CoA:glycerone-phosphate O-acyltransferase, EC 2.3.1.42
   Glycerone-phosphate + Acyl-CoA -> CoA + Acylglycerone phosphate  (cytosol)

7. Phosphatidylglycerol cholinephosphohydrolase, EC 3.1.4.3
   H2O + Phosphatidylglycerol -> H+ + Glycerol-3-phosphate + 1,2-Diacyl-sn-glycerol  (cytosol)
   Genes: gnl_DSMZ_unitig_0_quiver_consensus_3374680_3373451 or gnl_DSMZ_unitig_0_quiver_consensus_3687417_3686107

8. CDP-choline:1,2-diacyl-sn-glycerol cholinephosphotransferase, EC 2.7.8.2, 2.7.8.16
   1,2-Diacyl-sn-glycerol + CDPcholine -> H+ + CMP + Lecithin  (cytosol)

9. Phosphatidylcholine cholinephosphohydrolase, EC 3.1.4.3
   H2O + Lecithin -> H+ + Phosphocholine + 1,2-Diacyl-sn-glycerol  (cytosol)
   Genes: gnl_DSMZ_unitig_0_quiver_consensus_3374680_3373451 or gnl_DSMZ_unitig_0_quiver_consensus_3687417_3686107

10. CMP-N-trimethyl-2-aminoethylphosphonate:1,2-diacylglycerol cholinephosphotransferase, EC 2.7.8.2, 2.7.8.16
   1,2-Diacyl-sn-glycerol + CMP-2-trimethylaminoethylphosphonate <-> H+ + CMP + Diacylglyceryl-2-trimethylaminoethylphosphonate  (cytosol)

11. Phosphatidylethanolamine ethanolaminephosphohydrolase, EC 3.1.4.3
   H2O + Phosphatidylethanolamine -> Phosphoethanolamine + 1,2-Diacyl-sn-glycerol  (cytosol)
   Genes: gnl_DSMZ_unitig_0_quiver_consensus_3374680_3373451 or gnl_DSMZ_unitig_0_quiver_consensus_3687417_3686107

12. Acyl-CoA:2-acyl-sn-glycerol-3-phosphate O-acyltransferase, EC 2.3.1.51
   Acyl-CoA + 2-Acyl-sn-glycerol 3-phosphate -> H+ + CoA + 1,2-diacyl-sn-glycerol 3-phosphate  (cytosol)
   Genes: gnl_DSMZ_unitig_0_quiver_consensus_33030_32299

13. 1,2-Diacyl-sn-glycerol 3-phosphate phosphohydrolase, EC 3.1.3.4
   H2O + 1,2-diacyl-sn-glycerol 3-phosphate -> Phosphate + H+ + 1,2-Diacyl-sn-glycerol  (cytosol)

14. 1-Phosphatidyl-D-myo-inositol inositolphosphohydrolase, EC 3.1.4.3
   H2O + 1-Phosphatidyl-myo-inositol -> H+ + Inositol 1-phosphate + 1,2-Diacyl-sn-glycerol  (cytosol)
   Genes: gnl_DSMZ_unitig_0_quiver_consensus_3374680_3373451 or gnl_DSMZ_unitig_0_quiver_consensus_3687417_3686107

15. 1-Alkyl-2-acyl-sn-glycero-3-phosphate phosphohydrolase, EC 3.1.3.4
   H2O + 2-Acyl-1-alkyl-sn-glycero-3-phosphate -> Phosphate + H+ + 1-Alkyl-2-acylglycerol  (cytosol)

16. rxn07266, EC 2.7.8.2, 2.7.8.16
   CDPcholine + 1-Alkyl-2-acylglycerol <-> H+ + CMP + 1-Radyl-2-acyl-sn-glycero-3-phosphocholine  (cytosol)

17. CDP-choline:1-alkyl-2-acetylglycerol cholinephosphotransferase, EC 2.7.8.2, 2.7.8.16
   CDPcholine + 1-Alkyl-2-acetyl-sn-glycerol <-> H+ + CMP + 2-Acetyl-1-alkyl-sn-glycero-3-phosphocholine  (cytosol)

18. rxn06663, EC 1.1.1.101
   NADP + 1-Alkyl-sn-glycero-3-phosphate <-> H+ + NADPH + O-Alkylglycerone phosphate  (cytosol)
   Genes: gnl_DSMZ_unitig_0_quiver_consensus_1146875_1146054

19. Plasmenylethanolamine ethanolamine phosphohydrolase, EC 3.1.4.3
   H2O + Plasmenylethanolamine -> Phosphoethanolamine + 1-Alkenyl-2-acylglycerol  (cytosol)
   Genes: gnl_DSMZ_unitig_0_quiver_consensus_3374680_3373451 or gnl_DSMZ_unitig_0_quiver_consensus_3687417_3686107

20. 1-tetradecanoyl-sn-glycerol 3-phosphate O-acyltransferase (n-C12:0), EC 2.3.1.51
   H+ + Dodecanoyl-ACP + 1-dodecanoyl-sn-glycerol 3-phosphate -> ACP + 1,2-didodecanoyl-sn-glycerol 3-phosphate  (cytosol)
   Genes: gnl_DSMZ_unitig_0_quiver_consensus_33030_32299

21. 1-tetradecanoyl-sn-glycerol 3-phosphate O-acyltransferase (n-C14:0), EC 2.3.1.51
   H+ + Myristoyl-ACP + 1-tetradecanoyl-sn-glycerol 3-phosphate <-> ACP + 1,2-ditetradecanoyl-sn-glycerol 3-phosphate  (cytosol)
   Genes: gnl_DSMZ_unitig_0_quiver_consensus_33030_32299

22. Phosphatidate phosphatase (n-C14:0), EC 3.1.3.4
   H2O + 1,2-ditetradecanoyl-sn-glycerol 3-phosphate -> Phosphate + H+ + 1,2-Diacyl-sn-glycerol ditetradecanoyl  (cytosol)

23. Phosphatidate phosphatase (n-C12:0), EC 3.1.3.4
   H2O + 1,2-didodecanoyl-sn-glycerol 3-phosphate -> Phosphate + H+ + 1,2-Diacyl-sn-glycerol didodecanoyl  (cytosol)

24. 1-tetradec-7-enoyl-sn-glycerol 3-phosphate O-acyltransferase (n-C14:1), EC 2.3.1.51
   Tetradecenoyl-ACP + 1-tetradec-7-enoyl-sn-glycerol 3-phosphate -> ACP + 1,2-ditetradec-7-enoyl-sn-glycerol 3-phosphate  (cytosol)
   Genes: gnl_DSMZ_unitig_0_quiver_consensus_33030_32299

25. Phosphatidate phosphatase (n-C14:1), EC 3.1.3.4
   H2O + 1,2-ditetradec-7-enoyl-sn-glycerol 3-phosphate -> Phosphate + H+ + 1,2-Diacyl-sn-glycerol ditetradec-7-enoyl  (cytosol)

26. 1-hexadecanoyl-sn-glycerol 3-phosphate O-acyltransferase (n-C16:0), EC 2.3.1.51
   Palmitoyl-ACP + 1-hexadecanoyl-sn-glycerol 3-phosphate -> ACP + 1,2-dihexadecanoyl-sn-glycerol 3-phosphate  (cytosol)
   Genes: gnl_DSMZ_unitig_0_quiver_consensus_33030_32299

27. Phosphatidate phosphatase (n-C16:0), EC 3.1.3.4
   H2O + 1,2-dihexadecanoyl-sn-glycerol 3-phosphate -> Phosphate + H+ + 1,2-Diacyl-sn-glycerol dihexadecanoyl  (cytosol)

28. 1-hexadec-7-enoyl-sn-glycerol 3-phosphate O-acyltransferase (n-C16:1), EC 2.3.1.51
   Hexadecenoyl-ACP + 1-hexadec-9-enoyl-sn-glycerol 3-phosphate -> ACP + 1,2-dihexadec-9-enoyl-sn-glycerol 3-phosphate  (cytosol)
   Genes: gnl_DSMZ_unitig_0_quiver_consensus_33030_32299

29. Phosphatidate phosphatase (n-C16:1), EC 3.1.3.4
   H2O + 1,2-dihexadec-9-enoyl-sn-glycerol 3-phosphate -> Phosphate + H+ + 1,2-Diacyl-sn-glycerol dihexadec-9-enoyl  (cytosol)

30. 1-octadecanoyl-sn-glycerol 3-phosphate O-acyltransferase (n-C18:0), EC 2.3.1.51
   H+ + Octadecanoyl-ACP + 1-octadecanoyl-sn-glycerol 3-phosphate -> ACP + 1,2-dioctadecanoyl-sn-glycerol 3-phosphate  (cytosol)
   Genes: gnl_DSMZ_unitig_0_quiver_consensus_33030_32299

31. Phosphatidate phosphatase (n-C18:0), EC 3.1.3.4
   H2O + 1,2-dioctadecanoyl-sn-glycerol 3-phosphate -> Phosphate + H+ + 1,2-Diacyl-sn-glycerol dioctadecanoyl  (cytosol)

32. 1-octadec-7-enoyl-sn-glycerol 3-phosphate O-acyltransferase (n-C18:1), EC 2.3.1.51
   Octadecenoyl-ACP + 1-octadec-11-enoyl-sn-glycerol 3-phosphate -> ACP + 1,2-dioctadec-11-enoyl-sn-glycerol 3-phosphate  (cytosol)
   Genes: gnl_DSMZ_unitig_0_quiver_consensus_33030_32299

33. Phosphatidate phosphatase (n-C18:1), EC 3.1.3.4
   H2O + 1,2-dioctadec-11-enoyl-sn-glycerol 3-phosphate -> Phosphate + H+ + 1,2-Diacyl-sn-glycerol dioctadec-11-enoyl  (cytosol)

34. palmitoyl-1-acylglycerol-3-phosphate O-acyltransferase, EC 2.3.1.51
   Palmitoyl-CoA + 1-hexadecanoyl-sn-glycerol 3-phosphate -> CoA + 1,2-dihexadecanoyl-sn-glycerol 3-phosphate  (cytosol)
   Genes: gnl_DSMZ_unitig_0_quiver_consensus_33030_32299

35. myristoyl-1-acylglycerol-3-phosphate O-acyltransferase, EC 2.3.1.51
   H+ + Myristoyl-CoA + 1-tetradecanoyl-sn-glycerol 3-phosphate -> CoA + 1,2-ditetradecanoyl-sn-glycerol 3-phosphate  (cytosol)
   Genes: gnl_DSMZ_unitig_0_quiver_consensus_33030_32299

36. stearoyl-1-acylglycerol-3-phosphate O-acyltransferase, EC 2.3.1.51
   H+ + strcoa + 1-octadecanoyl-sn-glycerol 3-phosphate -> CoA + 1,2-dioctadecanoyl-sn-glycerol 3-phosphate  (cytosol)
   Genes: gnl_DSMZ_unitig_0_quiver_consensus_33030_32299

37. isoheptadecanoyl-1-acylglycerol-3-phosphate O-acyltransferase, EC 2.3.1.51
   fa11coa + 1-isoheptadecanoyl-sn-glycerol 3-phosphate -> H+ + CoA + 1,2-diisoheptadecanoyl-sn-glycerol 3-phosphate  (cytosol)
   Genes: gnl_DSMZ_unitig_0_quiver_consensus_33030_32299

38. isoheptadecanoyl-phosphatidic acid phosphatase, EC 3.1.3.4
   H2O + 1,2-diisoheptadecanoyl-sn-glycerol 3-phosphate -> Phosphate + H+ + 1,2-Diisoheptadecanoyl-sn-glycerol  (cytosol)

39. anteisoheptadecanoyl-1-acylglycerol-3-phosphate O-acyltransferase, EC 2.3.1.51
   fa12coa + 1-anteisoheptadecanoyl-sn-glycerol 3-phosphate -> H+ + CoA + 1,2-dianteisoheptadecanoyl-sn-glycerol 3-phosphate  (cytosol)
   Genes: gnl_DSMZ_unitig_0_quiver_consensus_33030_32299

40. anteisoheptadecanoyl-phosphatidic acid phosphatase, EC 3.1.3.4
   H2O + 1,2-dianteisoheptadecanoyl-sn-glycerol 3-phosphate -> Phosphate + H+ + 1,2-Dianteisoheptadecanoyl-sn-glycerol  (cytosol)

41. isotetradecanoyl-1-acylglycerol-3-phosphate O-acyltransferase, EC 2.3.1.51
   fa1coa + 1-isotetradecanoyl-sn-glycerol 3-phosphate -> H+ + CoA + 1,2-diisotetradecanoyl-sn-glycerol 3-phosphate  (cytosol)
   Genes: gnl_DSMZ_unitig_0_quiver_consensus_33030_32299

42. isotetradecanoyl-phosphatidic acid phosphatase, EC 3.1.3.4
   H2O + 1,2-diisotetradecanoyl-sn-glycerol 3-phosphate -> Phosphate + H+ + 1,2-Diisotetradecanoyl-sn-glycerol  (cytosol)

43. isopentadecanoyl-1-acylglycerol-3-phosphate O-acyltransferase, EC 2.3.1.51
   fa3coa + 1-isopentadecanoyl-sn-glycerol 3-phosphate -> H+ + CoA + 1,2-diisopentadecanoyl-sn-glycerol 3-phosphate  (cytosol)
   Genes: gnl_DSMZ_unitig_0_quiver_consensus_33030_32299

44. isopentadecanoyl-phosphatidic acid phosphatase, EC 3.1.3.4
   H2O + 1,2-diisopentadecanoyl-sn-glycerol 3-phosphate -> Phosphate + H+ + 1,2-Diisopentadecanoyl-sn-glycerol  (cytosol)

45. anteisopentadecanoyl-1-acylglycerol-3-phosphate O-acyltransferase, EC 2.3.1.51
   fa4coa + 1-anteisopentadecanoyl-sn-glycerol 3-phosphate -> H+ + CoA + 1,2-dianteisopentadecanoyl-sn-glycerol 3-phosphate  (cytosol)
   Genes: gnl_DSMZ_unitig_0_quiver_consensus_33030_32299

46. anteisopentadecanoyl-phosphatidic acid phosphatase, EC 3.1.3.4
   H2O + 1,2-dianteisopentadecanoyl-sn-glycerol 3-phosphate -> Phosphate + H+ + 1,2-Dianteisopentadecanoyl-sn-glycerol  (cytosol)

47. isohexadecanoyl-1-acylglycerol-3-phosphate O-acyltransferase, EC 2.3.1.51
   fa6coa + 1-isohexadecanoyl-sn-glycerol 3-phosphate -> H+ + CoA + 1,2-diisohexadecanoyl-sn-glycerol 3-phosphate  (cytosol)
   Genes: gnl_DSMZ_unitig_0_quiver_consensus_33030_32299

48. isohexadecanoyl-phosphatidic acid phosphatase, EC 3.1.3.4
   H2O + 1,2-diisohexadecanoyl-sn-glycerol 3-phosphate -> Phosphate + H+ + 1,2-Diisohexadecanoyl-sn-glycerol  (cytosol)

49. phosphatidate phosphatase, EC 3.1.3.4
   H2O + (2R)-2,3-bis(hexadecanoyloxy)propyl phosphate -> Phosphate + (2S)-3-hydroxypropane-1,2-diyl dihexadecanoate  (cytosol)

Genes: gnl_DSMZ_unitig_0_quiver_consensus_5926419_5925238, gnl_DSMZ_unitig_0_quiver_consensus_1146875_1146054, gnl_DSMZ_unitig_0_quiver_consensus_3374680_3373451, gnl_DSMZ_unitig_0_quiver_consensus_3687417_3686107, gnl_DSMZ_unitig_0_quiver_consensus_33030_32299